Fatty acid activation (endoplasmic reticular) in Homo sapiens
Subsystem of blankName (saracardoso/Metabolic_Models), a genome-scale metabolic model of Homo sapiens. It holds 55 reactions and 11 genes.

1. MAR02942, EC 6.2.1.3
   AMP + lauroyl-CoA + PPi <-> ATP + CoA + lauric acid  (endoplasmic reticulum)
   Genes: ACSL4 or ACSBG1 or ACSL3 or ACSBG2 or SLC27A2 or ACSL1 or ACSL6 or ACSL5 or MEIKIN

2. MAR02943, EC 6.2.1.3
   AMP + PPi + tridecanoyl-CoA <-> ATP + CoA + tridecylic acid  (endoplasmic reticulum)
   Genes: ACSL4 or ACSBG1 or ACSL3 or ACSBG2 or SLC27A2 or ACSL1 or ACSL6 or ACSL5 or MEIKIN

3. MAR02944, EC 6.2.1.3
   AMP + myristoyl-CoA + PPi <-> ATP + CoA + myristic acid  (endoplasmic reticulum)
   Genes: ACSL4 or ACSBG1 or ACSL3 or ACSBG2 or SLC27A2 or ACSL1 or ACSL6 or ACSL5 or MEIKIN

4. MAR02945, EC 6.2.1.3
   5-tetradecenoyl-CoA + AMP + PPi <-> ATP + CoA + physeteric acid  (endoplasmic reticulum)
   Genes: ACSL4 or ACSBG1 or ACSL3 or ACSBG2 or SLC27A2 or ACSL1 or ACSL6 or ACSL5 or MEIKIN

5. MAR02946, EC 6.2.1.3
   (9E)-tetradecenoic acid + ATP + CoA <-> (9E)-tetradecenoyl-CoA + AMP + PPi  (endoplasmic reticulum)
   Genes: ACSL4 or ACSBG1 or ACSL3 or ACSBG2 or SLC27A2 or ACSL1 or ACSL6 or ACSL5 or MEIKIN

6. MAR02947, EC 6.2.1.3
   (7Z)-tetradecenoic acid + ATP + CoA <-> (7Z)-tetradecenoyl-CoA + AMP + PPi  (endoplasmic reticulum)
   Genes: ACSL4 or ACSBG1 or ACSL3 or ACSBG2 or SLC27A2 or ACSL1 or ACSL6 or ACSL5 or MEIKIN

7. MAR02948, EC 6.2.1.3
   AMP + pentadecanoyl-CoA + PPi <-> ATP + CoA + pentadecylic acid  (endoplasmic reticulum)
   Genes: ACSL4 or ACSBG1 or ACSL3 or ACSBG2 or SLC27A2 or ACSL1 or ACSL6 or ACSL5 or MEIKIN

8. MAR02949, EC 6.2.1.3
   AMP + palmitoyl-CoA + PPi <-> ATP + CoA + palmitate  (endoplasmic reticulum)
   Genes: ACSL4 or ACSBG1 or ACSL3 or ACSBG2 or SLC27A2 or ACSL1 or ACSL6 or ACSL5 or MEIKIN
   Evidence: PMID 8584017, 10548543, 17379924, 17681178, 10548543

9. MAR02951, EC 6.2.1.3
   7-hexadecenoyl-CoA + AMP + PPi <-> 7-palmitoleic acid + ATP + CoA  (endoplasmic reticulum)
   Genes: ACSL4 or ACSBG1 or ACSL3 or ACSBG2 or SLC27A2 or ACSL1 or ACSL6 or ACSL5 or MEIKIN

10. MAR02952, EC 6.2.1.3
   AMP + palmitoleoyl-CoA + PPi <-> ATP + CoA + palmitolate  (endoplasmic reticulum)
   Genes: ACSL4 or ACSBG1 or ACSL3 or ACSBG2 or SLC27A2 or ACSL1 or ACSL6 or ACSL5 or MEIKIN
   Evidence: PMID 8584017, 9784915, 10479480

11. MAR02954, EC 6.2.1.3
   AMP + heptadecanoyl-CoA + PPi <-> ATP + CoA + margaric acid  (endoplasmic reticulum)
   Genes: ACSL4 or ACSBG1 or ACSL3 or ACSBG2 or SLC27A2 or ACSL1 or ACSL6 or ACSL5 or MEIKIN

12. MAR02955, EC 6.2.1.3
   (10Z)-heptadecenoic acid + ATP + CoA <-> (10Z)-heptadecenoyl-CoA + AMP + PPi  (endoplasmic reticulum)
   Genes: ACSL4 or ACSBG1 or ACSL3 or ACSBG2 or SLC27A2 or ACSL1 or ACSL6 or ACSL5 or MEIKIN

13. MAR02956, EC 6.2.1.3
   9-heptadecenoyl-CoA + AMP + PPi <-> 9-heptadecylenic acid + ATP + CoA  (endoplasmic reticulum)
   Genes: ACSL4 or ACSBG1 or ACSL3 or ACSBG2 or SLC27A2 or ACSL1 or ACSL6 or ACSL5 or MEIKIN

14. MAR02957, EC 6.2.1.3
   AMP + PPi + stearoyl-CoA <-> ATP + CoA + stearate  (endoplasmic reticulum)
   Genes: ACSL4 or ACSBG1 or ACOT2 or ACSL3 or ACSBG2 or SLC27A2 or ACSL1 or ACSL6 or ACOT4 or ACSL5 or MEIKIN
   Evidence: PMID 8584017

15. MAR02959, EC 6.2.1.3
   ATP + CoA + oleate -> AMP + oleoyl-CoA + PPi  (endoplasmic reticulum)
   Genes: ACSL4 or ACSBG1 or ACSL3 or ACSBG2 or SLC27A2 or ACSL1 or ACSL6 or ACSL5 or MEIKIN
   Evidence: PMID 8584017

16. MAR02961, EC 6.2.1.3
   (9E)-octadecenoyl-CoA + AMP + PPi <-> ATP + CoA + elaidate  (endoplasmic reticulum)
   Genes: ACSL4 or ACSBG1 or ACSL3 or ACSBG2 or SLC27A2 or ACSL1 or ACSL6 or ACSL5 or MEIKIN

17. MAR02962, EC 6.2.1.3
   (13Z)-octadecenoic acid + ATP + CoA <-> (13Z)-octadecenoyl-CoA + AMP + PPi  (endoplasmic reticulum)
   Genes: ACSL4 or ACSBG1 or ACSL3 or ACSBG2 or SLC27A2 or ACSL1 or ACSL6 or ACSL5 or MEIKIN

18. MAR02963, EC 6.2.1.3
   AMP + cis-vaccenoyl-CoA + PPi <-> ATP + cis-vaccenic acid + CoA  (endoplasmic reticulum)
   Genes: ACSL4 or ACSBG1 or ACSL3 or ACSBG2 or SLC27A2 or ACSL1 or ACSL6 or ACSL5 or MEIKIN

19. MAR02964, EC 6.2.1.3
   (6Z,9Z)-octadecadienoic acid + ATP + CoA <-> (6Z,9Z)-octadecadienoyl-CoA + AMP + PPi  (endoplasmic reticulum)
   Genes: ACSL4 or ACSBG1 or ACSL3 or ACSBG2 or SLC27A2 or ACSL1 or ACSL6 or ACSL5 or MEIKIN

20. MAR02965, EC 6.2.1.3
   AMP + nonadecanoyl-CoA + PPi <-> ATP + CoA + nonadecylic acid  (endoplasmic reticulum)
   Genes: ACSL4 or ACSBG1 or ACSL3 or ACSBG2 or SLC27A2 or ACSL1 or ACSL6 or ACSL5 or MEIKIN

21. MAR02966, EC 6.2.1.3
   AMP + eicosanoyl-CoA + PPi <-> ATP + CoA + eicosanoate  (endoplasmic reticulum)
   Genes: ACSL4 or ACSBG1 or ACSL3 or ACSBG2 or SLC27A2 or ACSL1 or ACSL6 or ACSL5 or MEIKIN

22. MAR02967, EC 6.2.1.3
   (11Z)-eicosenoyl-CoA + AMP + PPi <-> ATP + cis-gondoic acid + CoA  (endoplasmic reticulum)
   Genes: ACSL4 or ACSBG1 or ACSL3 or ACSBG2 or SLC27A2 or ACSL1 or ACSL6 or ACSL5 or MEIKIN

23. MAR02968, EC 6.2.1.3
   (13Z)-eicosenoic acid + ATP + CoA <-> (13Z)-eicosenoyl-CoA + AMP + PPi  (endoplasmic reticulum)
   Genes: ACSL4 or ACSBG1 or ACSL3 or ACSBG2 or SLC27A2 or ACSL1 or ACSL6 or ACSL5 or MEIKIN

24. MAR02969, EC 6.2.1.3
   9-eicosenoic acid + ATP + CoA <-> 9-eicosenoyl-CoA + AMP + PPi  (endoplasmic reticulum)
   Genes: ACSL4 or ACSBG1 or ACSL3 or ACSBG2 or SLC27A2 or ACSL1 or ACSL6 or ACSL5 or MEIKIN

25. MAR02970, EC 6.2.1.3
   (8Z,11Z)-eicosadienoyl-CoA + AMP + PPi <-> 8,11-eicosadienoic acid + ATP + CoA  (endoplasmic reticulum)
   Genes: ACSL4 or ACSBG1 or ACSL3 or ACSBG2 or SLC27A2 or ACSL1 or ACSL6 or ACSL5 or MEIKIN

26. MAR02971, EC 6.2.1.3
   (5Z,8Z,11Z)-eicosatrienoyl-CoA + AMP + PPi <-> ATP + CoA + mead acid  (endoplasmic reticulum)
   Genes: ACSL4 or ACSBG1 or ACSL3 or ACSBG2 or SLC27A2 or ACSL1 or ACSL6 or ACSL5 or MEIKIN

27. MAR02972, EC 6.2.1.3
   AMP + heneicosanoyl-CoA + PPi <-> ATP + CoA + henicosanoic acid  (endoplasmic reticulum)
   Genes: ACSL4 or ACSBG1 or ACSL3 or ACSBG2 or SLC27A2 or ACSL1 or ACSL6 or ACSL5 or MEIKIN

28. MAR02973, EC 6.2.1.3
   AMP + docosanoyl-CoA + PPi <-> ATP + behenic acid + CoA  (endoplasmic reticulum)
   Genes: ACSL4 or ACSBG1 or ACSL3 or ACSBG2 or SLC27A2 or ACSL1 or ACSL6 or ACSL5 or MEIKIN

29. MAR02974, EC 6.2.1.3
   (13Z)-docosenoyl-CoA + AMP + PPi <-> ATP + cis-erucic acid + CoA  (endoplasmic reticulum)
   Genes: ACSL4 or ACSBG1 or ACSL3 or ACSBG2 or SLC27A2 or ACSL1 or ACSL6 or ACSL5 or MEIKIN

30. MAR02975, EC 6.2.1.3
   (11Z)-docosenoyl-CoA + AMP + PPi <-> ATP + cis-cetoleic acid + CoA  (endoplasmic reticulum)
   Genes: ACSL4 or ACSBG1 or ACSL3 or ACSBG2 or SLC27A2 or ACSL1 or ACSL6 or ACSL5 or MEIKIN

31. MAR02976, EC 6.2.1.3
   AMP + PPi + tricosanoyl-CoA <-> ATP + CoA + tricosanoic acid  (endoplasmic reticulum)
   Genes: ACSL4 or ACSBG1 or ACSL3 or ACSBG2 or SLC27A2 or ACSL1 or ACSL6 or ACSL5 or MEIKIN

32. MAR02977, EC 6.2.1.3
   AMP + PPi + tetracosanoyl-CoA <-> ATP + CoA + lignocerate  (endoplasmic reticulum)
   Genes: ACSL4 or ACSBG1 or ACSL3 or ACSBG2 or SLC27A2 or ACSL1 or ACSL6 or ACSL5 or MEIKIN

33. MAR02978, EC 6.2.1.3
   (15Z)-tetracosenoyl-CoA + AMP + PPi <-> ATP + CoA + nervonic acid  (endoplasmic reticulum)
   Genes: ACSL4 or ACSBG1 or ACSL3 or ACSBG2 or SLC27A2 or ACSL1 or ACSL6 or ACSL5 or MEIKIN

34. MAR02979, EC 6.2.1.3
   AMP + hexacosanoyl-CoA + PPi <-> ATP + cerotic acid + CoA  (endoplasmic reticulum)
   Genes: ACSL4 or ACSBG1 or ACSL3 or ACSBG2 or SLC27A2 or ACSL1 or ACSL6 or ACSL5 or MEIKIN

35. MAR02980, EC 6.2.1.3
   AMP + hexacosenoyl-CoA + PPi <-> ATP + CoA + ximenic acid  (endoplasmic reticulum)
   Genes: ACSL4 or ACSBG1 or ACSL3 or ACSBG2 or SLC27A2 or ACSL1 or ACSL6 or ACSL5 or MEIKIN

36. MAR02981, EC 6.2.1.3
   AMP + linolenoyl-CoA + PPi <-> ATP + CoA + linolenate  (endoplasmic reticulum)
   Genes: ACSL4 or ACSBG1 or ACSL3 or ACSBG2 or SLC27A2 or ACSL1 or ACSL6 or ACSL5 or MEIKIN

37. MAR02982, EC 6.2.1.3
   (6Z,9Z,12Z,15Z)-octadecatetraenoyl-CoA + AMP + PPi <-> ATP + CoA + stearidonic acid  (endoplasmic reticulum)
   Genes: ACSL4 or ACSBG1 or ACSL3 or ACSBG2 or SLC27A2 or ACSL1 or ACSL6 or ACSL5 or MEIKIN

38. MAR02983, EC 6.2.1.3
   (8Z,11Z,14Z,17Z)-eicosatetraenoyl-CoA + AMP + PPi <-> ATP + CoA + omega-3-arachidonic acid  (endoplasmic reticulum)
   Genes: ACSL4 or ACSBG1 or ACSL3 or ACSBG2 or SLC27A2 or ACSL1 or ACSL6 or ACSL5 or MEIKIN

39. MAR02984, EC 6.2.1.3
   (5Z,8Z,11Z,14Z,17Z)-eicosapentaenoyl-CoA + AMP + PPi <-> ATP + CoA + EPA  (endoplasmic reticulum)
   Genes: ACSL4 or ACSBG1 or ACSL3 or ACSBG2 or SLC27A2 or ACSL1 or ACSL6 or ACSL5 or MEIKIN
   Evidence: PMID 10479480, 9784915, 10479480, 9784915

40. MAR02985, EC 6.2.1.3
   (7Z,10Z,13Z,16Z,19Z)-docosapentaenoyl-CoA + AMP + PPi <-> ATP + CoA + DPA  (endoplasmic reticulum)
   Genes: ACSL4 or ACSBG1 or ACSL3 or ACSBG2 or SLC27A2 or ACSL1 or ACSL6 or ACSL5 or MEIKIN

41. MAR02986, EC 6.2.1.3
   (9Z,12Z,15Z,18Z,21Z)-TPA + ATP + CoA <-> (9Z,12Z,15Z,18Z,21Z)-tetracosapentaenoyl-CoA + AMP + PPi  (endoplasmic reticulum)
   Genes: ACSL4 or ACSBG1 or ACSL3 or ACSBG2 or SLC27A2 or ACSL1 or ACSL6 or ACSL5 or MEIKIN

42. MAR02987, EC 6.2.1.3
   (6Z,9Z,12Z,15Z,18Z,21Z)-THA + ATP + CoA <-> (6Z,9Z,12Z,15Z,18Z,21Z)-tetracosahexaenoyl-CoA + AMP + PPi  (endoplasmic reticulum)
   Genes: ACSL4 or ACSBG1 or ACSL3 or ACSBG2 or SLC27A2 or ACSL1 or ACSL6 or ACSL5 or MEIKIN
   Evidence: PMID 9784915, 9784915

43. MAR02988, EC 6.2.1.3
   (4Z,7Z,10Z,13Z,16Z,19Z)-docosahexaenoyl-CoA + AMP + PPi <-> ATP + CoA + DHA  (endoplasmic reticulum)
   Genes: ACSL4 or ACSBG1 or ACSL3 or ACSBG2 or SLC27A2 or ACSL1 or ACSL6 or ACSL5 or MEIKIN

44. MAR02989, EC 6.2.1.3
   (11Z,14Z,17Z)-eicosatrienoic acid + ATP + CoA <-> (11Z,14Z,17Z)-eicosatrienoyl-CoA + AMP + PPi  (endoplasmic reticulum)
   Genes: ACSL4 or ACSBG1 or ACSL3 or ACSBG2 or SLC27A2 or ACSL1 or ACSL6 or ACSL5 or MEIKIN

45. MAR02990, EC 6.2.1.3
   13,16,19-docosatrienoic acid + ATP + CoA <-> 13,16,19-docosatrienoyl-CoA + AMP + PPi  (endoplasmic reticulum)
   Genes: ACSL4 or ACSBG1 or ACSL3 or ACSBG2 or SLC27A2 or ACSL1 or ACSL6 or ACSL5 or MEIKIN

46. MAR02991, EC 6.2.1.3
   AMP + linoleoyl-CoA + PPi <-> ATP + CoA + linoleate  (endoplasmic reticulum)
   Genes: ACSL4 or ACSBG1 or ACSL3 or ACSBG2 or SLC27A2 or ACSL1 or ACSL6 or ACSL5 or MEIKIN
   Evidence: PMID 8584017

47. MAR02992, EC 6.2.1.3
   AMP + gamma-linolenoyl-CoA + PPi <-> ATP + CoA + gamma-linolenate  (endoplasmic reticulum)
   Genes: ACSL4 or ACSBG1 or ACSL3 or ACSBG2 or SLC27A2 or ACSL1 or ACSL6 or ACSL5 or MEIKIN
   Evidence: PMID 8584017

48. MAR02994, EC 6.2.1.3
   AMP + dihomo-gamma-linolenoyl-CoA + PPi <-> ATP + CoA + dihomo-gamma-linolenate  (endoplasmic reticulum)
   Genes: ACSL4 or ACSBG1 or ACSL3 or ACSBG2 or SLC27A2 or ACSL1 or ACSL6 or ACSL5 or MEIKIN

49. MAR02996, EC 6.2.1.3
   AMP + arachidonyl-CoA + PPi <-> arachidonate + ATP + CoA  (endoplasmic reticulum)
   Genes: ACSL4 or ACSBG1 or ACSL3 or ACSBG2 or SLC27A2 or ACSL1 or ACSL6 or ACSL5 or MEIKIN
   Evidence: PMID 8584017, 12525535, 11889465

50. MAR02998, EC 6.2.1.3
   (7Z,10Z,13Z,16Z)-docosatetraenoyl-CoA + AMP + PPi <-> adrenic acid + ATP + CoA  (endoplasmic reticulum)
   Genes: ACSL4 or ACSBG1 or ACSL3 or ACSBG2 or SLC27A2 or ACSL1 or ACSL6 or ACSL5 or MEIKIN

51. MAR02999, EC 6.2.1.3
   (9Z,12Z,15Z,18Z)-TTA + ATP + CoA <-> (9Z,12Z,15Z,18Z)-tetracosatetraenoyl-CoA + AMP + PPi  (endoplasmic reticulum)
   Genes: ACSL4 or ACSBG1 or ACSL3 or ACSBG2 or SLC27A2 or ACSL1 or ACSL6 or ACSL5 or MEIKIN

52. MAR03000, EC 6.2.1.3
   (6Z,9Z,12Z,15Z,18Z)-TPA + ATP + CoA <-> (6Z,9Z,12Z,15Z,18Z)-tetracosapentaenoyl-CoA + AMP + PPi  (endoplasmic reticulum)
   Genes: ACSL4 or ACSBG1 or ACSL3 or ACSBG2 or SLC27A2 or ACSL1 or ACSL6 or ACSL5 or MEIKIN
   Evidence: PMID 10479480, 9784915, 10479480, 9784915

53. MAR03001, EC 6.2.1.3
   (4Z,7Z,10Z,13Z,16Z)-DPA + ATP + CoA <-> (4Z,7Z,10Z,13Z,16Z)-docosapentaenoyl-CoA + AMP + PPi  (endoplasmic reticulum)
   Genes: ACSL4 or ACSBG1 or ACSL3 or ACSBG2 or SLC27A2 or ACSL1 or ACSL6 or ACSL5 or MEIKIN

54. MAR03002, EC 6.2.1.3
   (11Z,14Z)-eicosadienoic acid + ATP + CoA <-> (11Z,14Z)-eicosadienoyl-CoA + AMP + PPi  (endoplasmic reticulum)
   Genes: ACSL4 or ACSBG1 or ACSL3 or ACSBG2 or SLC27A2 or ACSL1 or ACSL6 or ACSL5 or MEIKIN

55. MAR03003, EC 6.2.1.3
   (13Z,16Z)-docosadienoic acid + ATP + CoA <-> (13Z,16Z)-docosadienoyl-CoA + AMP + PPi  (endoplasmic reticulum)
   Genes: ACSL4 or ACSBG1 or ACSL3 or ACSBG2 or SLC27A2 or ACSL1 or ACSL6 or ACSL5 or MEIKIN

Genes: ACSL4, ACSBG1, ACSL3, ACSBG2, SLC27A2, ACSL1, ACSL6, ACSL5, MEIKIN, ACOT2, ACOT4